Reactions with no subsystem in an organism or community that the file does not name (part 8 of 14)
Subsystem of gmx (ericamanga/SoybeanSeedModel), a genome-scale metabolic model of an organism or community that the file does not name. It holds 2691 reactions and 6127 genes.

1337. UMPKI-RXN (UMPKI_RXN_c)
   ATP + UMP → UDP + ADP  (cytosol)
   Genes: GN7V-54701 or GN7V-57850

1338. GTP:uridine 5'-phosphotransferase (URKI_RXN_c)
   GTP + uridine → H+ + GDP + UMP  (cytosol)
   Genes: GN7V-63635 or GN7V-52699 or GN7V-47017 or GN7V-49186 or GN7V-58870 or GN7V-47528 or GN7V-47502 or GN7V-53561 or GN7V-46864 or GN7V-64660 or GN7V-65555 or GN7V-66031 or GN7V-66545

1339. URPHOS-RXN (URPHOS_RXN_c)
   phosphate + uridine → uracil + alpha;-D-ribose-1-phosphate  (cytosol)

1340. RXN0-986 (RXN0_986_c)
   oxygen + 2-oxoglutarate + 1-ethyladenine → CO2 + succinate + Acetaldehyde + adenine  (cytosol)
   Genes: GN7V-64756 or GN7V-64857 or GN7V-65121

1341. RXN1F-101 (RXN1F_101_c)
   oxygen + 2-oxoglutarate + gibberellin A19 → H+ + CO2 + succinate + gibberellin A17  (cytosol)

1342. RXN1F-162 (RXN1F_162_c)
   oxygen + 2-oxoglutarate + gibberellin A12 → CO2 + succinate + gibberellin A15 (open lactone form)  (cytosol)
   Genes: GN7V-44078 or GN7V-49821 or GN7V-61705 or GN7V-48236 or GN7V-52454 or GN7V-45603 or GN7V-61553 or GN7V-59670 or GN7V-41564 or GN7V-42368 or GN7V-55435

1343. RXN1F-163 (RXN1F_163_c)
   oxygen + 2-oxoglutarate + gibberellin A15 (open lactone form) → CO2 + succinate + H2O + gibberellin A24  (cytosol)
   Genes: GN7V-44078 or GN7V-49821 or GN7V-61705 or GN7V-48236 or GN7V-52454 or GN7V-45603 or GN7V-61553 or GN7V-59670 or GN7V-41564 or GN7V-42368 or GN7V-55435

1344. RXN1F-99 (RXN1F_99_c)
   oxygen + 2-oxoglutarate + gibberellin A24 → H+ + CO2 + succinate + gibberellin A25  (cytosol)
   Genes: GN7V-44078 or GN7V-49821 or GN7V-61705 or GN7V-48236

1345. SPONTPRO-RXN (SPONTPRO_RXN_c)
   H+ + H2O + (S)-1-pyrroline-5-carboxylate ⇌ L-GLUTAMATE GAMMA-SEMIALDEHYDE c  (cytosol)

1346. MALIC-NADP-RXN (MALIC_NADP_RXN_c)
   NADP+ + (S)-malate → NADPH + CO2 + pyruvate  (cytosol)
   Genes: GN7V-66052 or GN7V-42245 or GN7V-44256 or GN7V-51054 or GN7V-52713 or GN7V-53121 or GN7V-54579 or GN7V-54855 or GN7V-56733 or GN7V-57208 or GN7V-57420 or GN7V-58296 or GN7V-62030 or GN7V-63610

1347. RXN-13408 (RXN_13408_c)
   NAD + (S)-malate → H+ + NADH + Oxaloacetate  (cytosol)
   Genes: GN7V-43515 or GN7V-64411

1348. RXN8J2-1 (RXN8J2_1_c)
   (S)-malate + UDP-N-acetyl-alpha;-D-glucosamine → H+ + UDP + malyl-N-acetyl-D-glucosamine  (cytosol)
   Genes: GN7V-65263 or GN7V-65791 or GN7V-66422 or GN7V-66822 or GN7V-66879

1349. RXN-2541 (RXN_2541_c)
   H+ + homogentisate + phytyl diphosphate → CO2 + diphosphate + 2-methyl-6-phytyl-1,4-benzoquinol  (cytosol)
   Genes: GN7V-49517 or GN7V-63515

1350. RXN-2561 (RXN_2561_c)
   2-methyl-6-phytyl-1,4-benzoquinol → delta;-tocopherol  (cytosol)
   Genes: GN7V-41307 or GN7V-43297 or GN7V-50875

1351. RXN-2761 (RXN_2761_c)
   H+ + all-trans-nonaprenyl diphosphate + homogentisate → CO2 + diphosphate + 2-methyl-6-all-trans-nonaprenyl-1,4-benzoquinol  (cytosol)
   Genes: GN7V-63191 or GN7V-62864 or GN7V-64539 or GN7V-64624 or GN7V-65698 or GN7V-66911

1352. CTPSYN-RXN (CTPSYN_RXN_c)
   H2O + ATP + UTP + L-glutamine → 2 H+ + L-glutamate + phosphate + ADP + CTP  (cytosol)
   Genes: GN7V-41501 or GN7V-44551 or GN7V-45770 or GN7V-47508 or GN7V-50308 or GN7V-58332 or GN7V-59284 or GN7V-62443

1353. 2.7.7.14-RXN (2_7_7_14_RXN_c)
   H+ + phosphoryl-ethanolamine + CTP → diphosphate + CDP-ethanolamine  (cytosol)
   Genes: GN7V-45155 or GN7V-48263 or GN7V-54788 or GN7V-61504

1354. CDPKIN-RXN (CDPKIN_RXN_c)
   ATP + CDP ⇌ ADP + CTP  (cytosol)
   Genes: GN7V-52215 or GN7V-45814 or GN7V-63860 or GN7V-56959

1355. CMP_biomass
   CTP + RNA-processing-cost_c → diphosphate  (cytosol)

1356. DOLICHOL-KINASE-RXN (DOLICHOL_KINASE_RXN_c)
   CTP + a dolichol → H+ + CDP + a dolichyl phosphate  (cytosol)
   Genes: GN7V-53193 or GN7V-59252

1357. Deoxycytidylate kinase (CMPKI_RXN_c)
   ATP + CMP ⇌ ADP + CDP  (cytosol)
   Genes: GN7V-54701 or GN7V-57850

1358. RXN-12198 (RXN_12198_c)
   H2O + CDP → H+ + phosphate + CMP  (cytosol)

1359. RXN-11625 (RXN_11625_c)
   CTP + (2E,6E)-farnesol → H+ + CDP + 2-trans,-6-trans-farnesyl monophosphate  (cytosol)
   Genes: GN7V-58059

1360. RXN-11626 (RXN_11626_c)
   CTP + 2-trans,-6-trans-farnesyl monophosphate → (2E,6E)-farnesyl diphosphate + CDP  (cytosol)

1361. Farnesyltransferase (2_5_1_21_RXN_c)
   2 (2E,6E)-farnesyl diphosphate → presqualene diphosphate + diphosphate  (cytosol)
   Genes: GN7V-42480 or GN7V-57575

1362. RXN-11527 (RXN_11527_c)
   (2E,6E)-farnesyl diphosphate → diphosphate + (+)-germacrene A  (cytosol)

1363. RXN-8962 (RXN_8962_c)
   H+ + NADPH + oxygen + (+)-germacrene A → NADP+ + H2O + germacra-1(10),4,11(13)-trien-12-ol  (cytosol)
   Genes: GN7V-62928

1364. RXN-12449 (RXN_12449_c)
   2 NADP+ + H2O + germacra-1(10),4,11(13)-trien-12-ol → 3 H+ + 2 NADPH + germacra-1(10),4,11(13)-trien-12-oate  (cytosol)
   Genes: GN7V-62928

1365. germacrene A acid 6-hydroxylase (RXN_15458_c)
   H+ + NADPH + oxygen + germacra-1(10),4,11(13)-trien-12-oate → NADP+ + H2O + 6alpha;-hydroxy-germacra-1(10),4,11(13)-trien-12-oate  (cytosol)
   Genes: GN7V-45932 or GN7V-55678 or GN7V-48277 or GN7V-48017 or GN7V-66513 or GN7V-67036

1366. RXN-15459 (RXN_15459_c)
   H+ + 6alpha;-hydroxy-germacra-1(10),4,11(13)-trien-12-oate → H2O + (+)-costunolide  (cytosol)

1367. parthenolide synthase (RXN_15531_c)
   H+ + NADPH + oxygen + (+)-costunolide → NADP+ + H2O + parthenolide  (cytosol)

1368. parthenolide 3-hydroxylase (RXN_15532_c)
   H+ + NADPH + oxygen + parthenolide → NADP+ + H2O + 3beta;-hydroxyparthenolide  (cytosol)
   Genes: GN7V-53531 or GN7V-60004 or GN7V-45119 or GN7V-44363 or GN7V-62020 or GN7V-55952 or GN7V-48669 or GN7V-43886 or GN7V-56783

1369. costunolide 3-hydroxylase (RXN_15533_c)
   H+ + NADPH + oxygen + (+)-costunolide → NADP+ + H2O + 3beta;-hydroxycostunolide  (cytosol)
   Genes: GN7V-53531 or GN7V-60004 or GN7V-45119 or GN7V-44363 or GN7V-62020 or GN7V-55952 or GN7V-48669 or GN7V-43886 or GN7V-56783

1370. germacrene A acid 8-hydroxylase (RXN_15460_c)
   H+ + NADPH + oxygen + germacra-1(10),4,11(13)-trien-12-oate → NADP+ + H2O + 8beta;-hydroxy-germacra-1(10),4,11(13)-trien-12-oate  (cytosol)

1371. RXN-8971 (RXN_8971_c)
   2 H+ + NADPH + oxygen + germacra-1(10),4,11(13)-trien-12-oate → NADP+ + 2 H2O + (+)-costunolide  (cytosol)
   Genes: GN7V-45932 or GN7V-55678 or GN7V-49226 or GN7V-46884 or GN7V-48277 or GN7V-48017 or GN7V-47676 or GN7V-64149 or GN7V-47485 or GN7V-47305 or GN7V-59123 or GN7V-66513 or GN7V-67036

1372. germacrene A alcohol dehydrogenase (RXN_8969_c)
   NADP+ + germacra-1(10),4,11(13)-trien-12-ol → H+ + NADPH + germacra-1(10),4,11(13)-trien-12-al  (cytosol)
   Genes: GN7V-62928

1373. germacrene A alcohol dehydrogenase (RXN_8970_c)
   NADP+ + H2O + germacra-1(10),4,11(13)-trien-12-al → 2 H+ + NADPH + germacra-1(10),4,11(13)-trien-12-oate  (cytosol)
   Genes: GN7V-62928

1374. RXN-11575 (RXN_11575_c)
   H2O + (2E,6E)-farnesyl diphosphate → diphosphate + (3R,6E)-nerolidol  (cytosol)

1375. RXN-8619 (RXN_8619_c)
   H+ + NADPH + oxygen + (3R,6E)-nerolidol → NADP+ + 2 H2O + (3E)-4,8-dimethylnona-1,3,7-triene + but-1-en-3-one  (cytosol)

1376. RXN-12293 (RXN_12293_c)
   H+ + NADPH + but-1-en-3-one → NADP+ + butan-2-one  (cytosol)

1377. presqualene diphosphate synthase (RXN_12263_c)
   2 (2E,6E)-farnesyl diphosphate → presqualene diphosphate + diphosphate  (cytosol)
   Genes: GN7V-64978 or GN7V-42480 or GN7V-57575

1378. RXN-13162 (RXN_13162_NADP_c)
   H+ + NADPH + 2 (2E,6E)-farnesyl diphosphate → NADP+ + 2 diphosphate + squalene  (cytosol)
   Genes: GN7V-64978 or GN7V-42480 or GN7V-57575

1379. Botryococcus squalene synthase (RXN_13724_c)
   NADP+ + diphosphate + squalene → H+ + NADPH + presqualene diphosphate  (cytosol)

1380. squalene synthase (RXN66_281_NADP_c)
   NADP+ + diphosphate + squalene → H+ + NADPH + presqualene diphosphate  (cytosol)
   Genes: GN7V-64978 or GN7V-42480 or GN7V-57575

1381. squalene synthase (RXN66_281_NAD_c)
   NAD + diphosphate + squalene → H+ + NADH + presqualene diphosphate  (cytosol)
   Genes: GN7V-64978 or GN7V-42480 or GN7V-57575

1382. SQUALENE-MONOOXYGENASE-RXN (SQUALENE_MONOOXYGENASE_RXN_c)
   H+ + NADPH + oxygen + squalene → NADP+ + H2O + (3S)-2,3-epoxy-2,3-dihydrosqualene  (cytosol)
   Genes: GN7V-42655 or GN7V-43640 or GN7V-47365 or GN7V-49606 or GN7V-54215 or GN7V-59426 or GN7V-59639 or GN7V-59971 or GN7V-61012 or GN7V-62611 or GN7V-63111

1383. CYCLOARTENOL-SYNTHASE-RXN (CYCLOARTENOL_SYNTHASE_RXN_c)
   (3S)-2,3-epoxy-2,3-dihydrosqualene ⇌ cycloartenol  (cytosol)
   Genes: GN7V-45399 or GN7V-47746 or GN7V-40532

1384. RXN-4021 (RXN_4021_c)
   S-adenosyl-L-methionine + cycloartenol → H+ + S-adenosyl-L-homocysteine + 24-methylenecycloartanol  (cytosol)

1385. RXN-11926 (RXN_11926_c)
   H+ + NADH + oxygen + 24-methylenecycloartanol → NAD + H2O + 4alpha;-hydroxymethyl,4beta;,14alpha;-dimethyl-9beta;,19-cyclo-5alpha;-ergost-24(241)-en-3beta;-ol  (cytosol)

1386. RXN-11925 (RXN_11925_c)
   H+ + NADH + oxygen + 4alpha;-hydroxymethyl,4beta;,14alpha;-dimethyl-9beta;,19-cyclo-5alpha;-ergost-24(241)-en-3beta;-ol → NAD + 2 H2O + 4alpha;-formyl,4beta;,14alpha;-dimethyl-9beta;,19-cyclo-5alpha;-ergost-24(241)-en-3beta;-ol  (cytosol)

1387. RXN-11927 (RXN_11927_c)
   NADH + oxygen + 4alpha;-formyl,4beta;,14alpha;-dimethyl-9beta;,19-cyclo-5alpha;-ergost-24(241)-en-3beta;-ol → NAD + H2O + 4alpha;-carboxy-4beta;,14alpha;-dimethyl-9beta;,19-cyclo-5alpha;-ergost-24(241)-en-3beta;-ol  (cytosol)

1388. RXN-11928 (RXN_11928_c)
   NAD + 4alpha;-carboxy-4beta;,14alpha;-dimethyl-9beta;,19-cyclo-5alpha;-ergost-24(241)-en-3beta;-ol → NADH + CO2 + cycloeucalenone  (cytosol)
   Genes: GN7V-64044 or GN7V-45254 or GN7V-62903 or GN7V-61944 or GN7V-50809 or GN7V-52808 or GN7V-45468

1389. RXN-11929 (RXN_11929_c)
   H+ + NADPH + cycloeucalenone → NADP+ + cycloeucalenol  (cytosol)

1390. CYCLOEUCALENOL-CYCLOISOMERASE-RXN (CYCLOEUCALENOL_CYCLOISOMERASE_RXN_c)
   cycloeucalenol → obtusifoliol  (cytosol)
   Genes: GN7V-43884 or GN7V-52785

1391. 1.14.13.70-RXN (1_14_13_70_RXN_c)
   2 H+ + 3 NADPH + 3 oxygen + obtusifoliol → 3 NADP+ + 4 H2O + 4alpha;-methyl-5alpha;-ergosta-8,14,24(28)-trien-3beta;-ol + Formate  (cytosol)
   Genes: GN7V-51374 or GN7V-53325 or GN7V-65219 or GN7V-65313 or GN7V-65389 or GN7V-65618 or GN7V-65866 or GN7V-66088 or GN7V-66165 or GN7V-66536 or GN7V-66634 or GN7V-66811 or GN7V-66898 or GN7V-66928

1392. 4alpha;-methyl-5alpha;-ergosta-8,14,24(28)-trien-3beta;-ol delta;14 reductase (RXN_4144_c)
   H+ + NADPH + 4alpha;-methyl-5alpha;-ergosta-8,14,24(28)-trien-3beta;-ol → NADP+ + 4alpha;-methyl-5alpha;-ergosta-8,24-dien-3beta;-ol  (cytosol)
   Genes: GN7V-51376 or GN7V-42943

1393. RXN-4161 (RXN_4161_c)
   4alpha;-methyl-5alpha;-ergosta-8,24-dien-3beta;-ol → 24-methylenelophenol  (cytosol)
   Genes: GN7V-57324 or GN7V-63227 or GN7V-54915 or GN7V-46750

1394. RXN-11930 (RXN_11930_c)
   H+ + NADH + oxygen + 24-methylenelophenol → NAD + H2O + 4alpha;-hydroxymethyl-ergosta-7,24(241)-dien-3beta;-ol  (cytosol)

1395. RXN-11931 (RXN_11931_c)
   H+ + NADH + oxygen + 4alpha;-hydroxymethyl-ergosta-7,24(241)-dien-3beta;-ol → NAD + 2 H2O + 4alpha;-formyl-ergosta-7,24(241)-dien-3beta;-ol  (cytosol)

1396. RXN-11932 (RXN_11932_c)
   NADH + oxygen + 4alpha;-formyl-ergosta-7,24(241)-dien-3beta;-ol → NAD + H2O + 4alpha;-carboxy-ergosta-7,24(241)-dien-3beta;-ol  (cytosol)

1397. RXN-11933 (RXN_11933_c)
   NAD + 4alpha;-carboxy-ergosta-7,24(241)-dien-3beta;-ol → NADH + CO2 + episterone  (cytosol)

1398. RXN-11934 (RXN_11934_c)
   H+ + NADPH + episterone → NADP+ + episterol  (cytosol)

1399. RXN3O-218 (RXN3O_218_c)
   H+ + NADPH + oxygen + episterol → NADP+ + 2 H2O + 5-dehydro episterol  (cytosol)

1400. RXN-707 (RXN_707_c)
   H+ + NADPH + 5-dehydro episterol → NADP+ + 24-methylenecholesterol  (cytosol)
   Genes: GN7V-44182

1401. RXN-4222 (RXN_4222_c)
   24-methylenecholesterol → 24-methyldesmosterol  (cytosol)
   Genes: GN7V-63704 or GN7V-64117

1402. RXN-708 (RXN_708_c)
   H+ + NADPH + 24-methyldesmosterol → NADP+ + campesterol  (cytosol)
   Genes: GN7V-63704 or GN7V-64117

1403. RXN-4225 (RXN_4225_c)
   H+ + NADPH + oxygen + campesterol → NADP+ + H2O + (22alpha;)-hydroxy-campesterol  (cytosol)
   Genes: GN7V-44370 or GN7V-53160 or GN7V-60982 or GN7V-61720 or GN7V-61889

1404. RXN-11529 (RXN_11529_c)
   H+ + NADPH + oxygen + (22alpha;)-hydroxy-campesterol → NADP+ + H2O + (22R,23R)-22,23-dihydroxycampesterol  (cytosol)
   Genes: GN7V-41130 or GN7V-44176 or GN7V-47080 or GN7V-50115 or GN7V-54423 or GN7V-58475 or GN7V-58974 or GN7V-62124

1405. RXN-4242 (RXN_4242_c)
   NADP+ + campesterol → H+ + NADPH + crinosterol  (cytosol)

1406. RXN-709 (RXN_709_c)
   campesterol → campest-4-en-3beta;-ol  (cytosol)

1407. RXN-710 (RXN_710_c)
   NAD + campest-4-en-3beta;-ol → H+ + NADH + campest-4-en-3-one  (cytosol)

1408. RXN-4231 (RXN_4231_c)
   H+ + NADPH + oxygen + campest-4-en-3-one → NADP+ + H2O + (22alpha;)-hydroxy-campest-4-en-3-one  (cytosol)
   Genes: GN7V-44370 or GN7V-53160 or GN7V-60982 or GN7V-61720 or GN7V-61889

1409. RXN-11530 (RXN_11530_c)
   H+ + NADPH + oxygen + (22alpha;)-hydroxy-campest-4-en-3-one → NADP+ + H2O + (22R,23R)-22,23-dihydroxy-campest-4-en-3-one  (cytosol)
   Genes: GN7V-41130 or GN7V-44176 or GN7V-47080 or GN7V-50115 or GN7V-54423 or GN7V-58475 or GN7V-58974 or GN7V-62124

1410. RXN-4229 (RXN_4229_c)
   H+ + NADPH + (22alpha;)-hydroxy-campest-4-en-3-one → NADP+ + (22S,24R)-22-hydroxy-5alpha;-ergostan-3-one  (cytosol)
   Genes: GN7V-44730 or GN7V-57574

1411. RXN-11101 (RXN_11101_c)
   H+ + NADPH + oxygen + (22S,24R)-22-hydroxy-5alpha;-ergostan-3-one → NADP+ + H2O + 3-dehydro-6-deoxoteasterone  (cytosol)
   Genes: GN7V-41130 or GN7V-44176 or GN7V-47080 or GN7V-50115 or GN7V-54423 or GN7V-58475 or GN7V-58974 or GN7V-62124

1412. RXN-711 (RXN_711_c)
   H+ + NADPH + campest-4-en-3-one → NADP+ + (5alpha;)-campestan-3-one  (cytosol)
   Genes: GN7V-44730 or GN7V-57574

1413. RXN-4230 (RXN_4230_c)
   H+ + NADPH + oxygen + (5alpha;)-campestan-3-one → NADP+ + H2O + (22S,24R)-22-hydroxy-5alpha;-ergostan-3-one  (cytosol)
   Genes: GN7V-44370 or GN7V-53160 or GN7V-60982 or GN7V-61720 or GN7V-61889

1414. lupeol synthase (RXN_111_c)
   (3S)-2,3-epoxy-2,3-dihydrosqualene ⇌ lupeol  (cytosol)
   Genes: GN7V-64087 or GN7V-59744

1415. lupeol 28-monooxygenase (RXN_13497_c)
   H+ + NADPH + oxygen + lupeol → NADP+ + H2O + betulin  (cytosol)
   Genes: GN7V-63465 or GN7V-61613 or GN7V-49388 or GN7V-47245 or GN7V-47142 or GN7V-65190

1416. betulin dehydrogenase (RXN_13498_c)
   H+ + NADPH + oxygen + betulin → NADP+ + 2 H2O + betulinic aldehyde  (cytosol)
   Genes: GN7V-63465 or GN7V-61613 or GN7V-49388 or GN7V-47245 or GN7V-47142 or GN7V-65190

1417. betulinic aldehyde 28-monooxygenase (RXN_13499_c)
   H+ + NADPH + oxygen + betulinic aldehyde → NADP+ + H2O + betulinate  (cytosol)
   Genes: GN7V-63465 or GN7V-61613 or GN7V-49388 or GN7V-47245 or GN7V-47142 or GN7V-65190

1418. lupeol 28-oxidase (RXN_13507_c)
   3 H+ + 3 NADPH + 3 oxygen + lupeol → 3 NADP+ + 4 H2O + betulinate  (cytosol)
   Genes: GN7V-49388 or GN7V-47245 or GN7V-47142 or GN7V-65190

1419. RXN-7570 (RXN_7570_c)
   (3S)-2,3-epoxy-2,3-dihydrosqualene ⇌ beta;-amyrin  (cytosol)
   Genes: GN7V-51517 or GN7V-44849 or GN7V-61098 or GN7V-54866 or GN7V-60800 or GN7V-58787 or GN7V-54509 or GN7V-55671

1420. RXN-12680 (RXN_12680_c)
   2 H+ + 2 NADPH + 2 oxygen + beta;-amyrin → 2 NADP+ + 3 H2O + 11-oxo-beta;-amyrin  (cytosol)
   Genes: GN7V-62860

1421. 11-oxo-beta;-amyrin 30-monooxygenase (RXN_13492_c)
   H+ + NADPH + oxygen + 11-oxo-beta;-amyrin → NADP+ + H2O + 30-hydroxy-11-oxo-beta;-amyrin  (cytosol)
   Genes: GN7V-54437 or GN7V-54412 or GN7V-58381 or GN7V-45277 or GN7V-45097 or GN7V-57176 or GN7V-44981 or GN7V-62681 or GN7V-50150 or GN7V-58670 or GN7V-43706 or GN7V-44960 or GN7V-61201 or GN7V-42440 or GN7V-63809 or GN7V-47823 or GN7V-59579 or GN7V-48726 or GN7V-64954

1422. 30-hydroxy-11-oxo-beta;-amyrin dehydrogenase (RXN_13493_c)
   H+ + NADPH + oxygen + 30-hydroxy-11-oxo-beta;-amyrin → NADP+ + 2 H2O + glycyrrhetaldehyde  (cytosol)
   Genes: GN7V-54437 or GN7V-54412 or GN7V-58381 or GN7V-45277 or GN7V-45097 or GN7V-57176 or GN7V-44981 or GN7V-62681 or GN7V-50150 or GN7V-58670 or GN7V-43706 or GN7V-44960 or GN7V-61201 or GN7V-42440 or GN7V-63809 or GN7V-47823 or GN7V-59579 or GN7V-48726 or GN7V-64954

1423. glycyrrhetaldehyde 30-monooxygenase (RXN_13494_c)
   NADPH + oxygen + glycyrrhetaldehyde → NADP+ + H2O + glycyrrhetinate  (cytosol)
   Genes: GN7V-54437 or GN7V-54412 or GN7V-58381 or GN7V-45277 or GN7V-45097 or GN7V-57176 or GN7V-44981 or GN7V-62681 or GN7V-50150 or GN7V-58670 or GN7V-43706 or GN7V-44960 or GN7V-61201 or GN7V-42440 or GN7V-63809 or GN7V-47823 or GN7V-59579 or GN7V-48726 or GN7V-64954

1424. 11-oxo-beta;-amyrin 30-oxidase (RXN_13506_c)
   2 H+ + 3 NADPH + 3 oxygen + 11-oxo-beta;-amyrin → 3 NADP+ + 4 H2O + glycyrrhetinate  (cytosol)
   Genes: GN7V-54437 or GN7V-54412 or GN7V-58381 or GN7V-45277 or GN7V-45097 or GN7V-57176 or GN7V-44981 or GN7V-62681 or GN7V-50150 or GN7V-58670 or GN7V-43706 or GN7V-44960 or GN7V-61201 or GN7V-42440 or GN7V-63809 or GN7V-47823 or GN7V-59579 or GN7V-48726 or GN7V-64954

1425. beta;-amyrin monooxygenase (RXN_12681_c)
   H+ + NADPH + oxygen + beta;-amyrin → NADP+ + H2O + 11alpha;-hydroxy-beta;-amyrin  (cytosol)
   Genes: GN7V-62860

1426. 11alpha;-hydroxy-beta;-amyrin dehydrogenase (RXN_12682_c)
   H+ + NADPH + oxygen + 11alpha;-hydroxy-beta;-amyrin → NADP+ + 2 H2O + 11-oxo-beta;-amyrin  (cytosol)
   Genes: GN7V-62860

1427. beta;-amyrin 28-monooxygenase (RXN_13503_c)
   H+ + NADPH + oxygen + beta;-amyrin → NADP+ + H2O + erythrodiol  (cytosol)
   Genes: GN7V-63465 or GN7V-49283 or GN7V-58057 or GN7V-61613 or GN7V-49388 or GN7V-47245 or GN7V-47142 or GN7V-65190 or GN7V-65518

1428. erythrodiol dehydrogenase (RXN_13504_c)
   H+ + NADPH + oxygen + erythrodiol → NADP+ + 2 H2O + oleanolic aldehyde  (cytosol)
   Genes: GN7V-63465 or GN7V-49283 or GN7V-58057 or GN7V-61613 or GN7V-49388 or GN7V-47245 or GN7V-47142 or GN7V-65190 or GN7V-65518

1429. oleanolic aldehyde 28-monooxygenase (RXN_13505_c)
   NADPH + oxygen + oleanolic aldehyde → NADP+ + H2O + oleanolate  (cytosol)
   Genes: GN7V-63465 or GN7V-49283 or GN7V-58057 or GN7V-61613 or GN7V-49388 or GN7V-47245 or GN7V-47142 or GN7V-65190 or GN7V-65518

1430. beta;-amyrin 28-oxidase (RXN_13509_c)
   2 H+ + 3 NADPH + 3 oxygen + beta;-amyrin → 3 NADP+ + 4 H2O + oleanolate  (cytosol)
   Genes: GN7V-63465 or GN7V-49283 or GN7V-58057 or GN7V-61613 or GN7V-49388 or GN7V-47245 or GN7V-47142 or GN7V-65190 or GN7V-65518

1431. RXN-8083 (RXN_8083_c)
   H+ + NADPH + oxygen + beta;-amyrin → NADP+ + H2O + sophoradiol  (cytosol)

1432. RXN-13162 (RXN_13162_NAD_c)
   H+ + NADH + 2 (2E,6E)-farnesyl diphosphate → NAD + 2 diphosphate + squalene  (cytosol)
   Genes: GN7V-64978 or GN7V-42480 or GN7V-57575

1433. RXN-8416 (RXN_8416_c)
   (2E,6E)-farnesyl diphosphate → diphosphate + alpha;-copaene  (cytosol)
   Genes: GN7V-49507

1434. RXN-8422 (RXN_8422_c)
   (2E,6E)-farnesyl diphosphate → diphosphate + (E)-beta;-farnesene  (cytosol)
   Genes: GN7V-64354

1435. RXN-8553 (RXN_8553_c)
   (2E,6E)-farnesyl diphosphate → diphosphate + (E,E)-germacrene B  (cytosol)

1436. RXN-8561 (RXN_8561_c)
   (2E,6E)-farnesyl diphosphate → diphosphate + germacrene C  (cytosol)

1437. RXN-8562 (RXN_8562_c)
   (2E,6E)-farnesyl diphosphate → diphosphate + (-)-germacrene D  (cytosol)
   Genes: GN7V-56985 or GN7V-55338 or GN7V-48711 or GN7V-56168 or GN7V-43692 or GN7V-41102 or GN7V-47018 or GN7V-65152

1438. RXN-8574 (RXN_8574_c)
   (2E,6E)-farnesyl diphosphate → diphosphate + (E,E)-alpha;-farnesene  (cytosol)
   Genes: GN7V-52397 or GN7V-53812 or GN7V-42134 or GN7V-62340 or GN7V-64354

1439. RXN-8616 (RXN_8616_c)
   H2O + (2E,6E)-farnesyl diphosphate → diphosphate + (3S,6E)-nerolidol  (cytosol)
   Genes: GN7V-57676 or GN7V-55188 or GN7V-47989 or GN7V-58990

1440. RXN-11911 (RXN_11911_c)
   H+ + NADPH + oxygen + (3S,6E)-nerolidol → NADP+ + 2 H2O + (3E)-4,8-dimethylnona-1,3,7-triene + but-1-en-3-one  (cytosol)

1441. RXN-8648 (RXN_8648_c)
   H2O + (2E,6E)-farnesyl diphosphate → diphosphate + (1E,4S,5E,7R)-germacra-1(10),5-dien-11-ol  (cytosol)
   Genes: GN7V-65152 or GN7V-41102 or GN7V-43692 or GN7V-47018 or GN7V-56168

1442. RXN-8931 (RXN_8931_c)
   (2E,6E)-farnesyl diphosphate → diphosphate + (Z,E)-alpha;-farnesene  (cytosol)
   Genes: GN7V-64354

1443. RXN-8939 (RXN_8939_c)
   (2E,6E)-farnesyl diphosphate → diphosphate + (+)-germacrene D  (cytosol)

1444. RXN-8992 (RXN_8992_c)
   (2E,6E)-farnesyl diphosphate + 5 DELTA3-ISOPENTENYL-PP_c → 5 diphosphate + all-trans-octaprenyl diphosphate  (cytosol)
   Genes: GN7V-62846 or GN7V-61139

1445. TRANS-HEXAPRENYLTRANSTRANSFERASE-RXN (TRANS_HEXAPRENYLTRANSTRANSFERASE_RXN_c)
   (2E,6E)-farnesyl diphosphate + 4 DELTA3-ISOPENTENYL-PP_c → 4 diphosphate + all-trans-heptaprenyl diphosphate  (cytosol)
   Genes: GN7V-58127 or GN7V-43502 or GN7V-60280 or GN7V-62846 or GN7V-61139

1446. TRANS-PENTAPRENYLTRANSFERASE-RXN (TRANS_PENTAPRENYLTRANSFERASE_RXN_c)
   (2E,6E)-farnesyl diphosphate + 3 DELTA3-ISOPENTENYL-PP_c → 3 diphosphate + all-trans-hexaprenyl diphosphate  (cytosol)
   Genes: GN7V-62846 or GN7V-61139

1447. RXN-12195 (RXN_12195_c)
   H2O + CTP → H+ + phosphate + CDP  (cytosol)
   Genes: GN7V-46515

1448. RXN-12200 (RXN_12200_c)
   2 H2O + CTP → 2 H+ + 2 phosphate + CMP  (cytosol)

1449. RXN-7683 (RXN_7683_c)
   CTP + phytol → H+ + CDP + phytyl monophosphate  (cytosol)
   Genes: GN7V-41376 or GN7V-50693

1450. RXN0-383 (RXN0_383_c)
   H2O + CTP → H+ + diphosphate + CMP  (cytosol)
   Genes: GN7V-58275 or GN7V-61116 or GN7V-48490 or GN7V-60236 or GN7V-66866

1451. RXNQT-4386 (RXNQT_4386_c)
   H+ + CTP + dipalmitoyl phosphatidate → diphosphate + CDP-1,2-dipalmitoylglycerol  (cytosol)
   Genes: GN7V-64996 or GN7V-65023

1452. RXNQT-4387 (RXNQT_4387_c)
   H+ + CTP + 1-18:1-2-18:1-phosphatidate → diphosphate + CDP-1-18:1(9Z)-2-18:1(9Z)-glycerol  (cytosol)
   Genes: GN7V-64996 or GN7V-65023

1453. GLUTAMIN-RXN (GLUTAMIN_RXN_c)
   H2O + L-glutamine → L-glutamate + ammonium  (cytosol)
   Genes: GN7V-62829 or GN7V-62090 or GN7V-61857 or GN7V-43205 or GN7V-64537 or GN7V-64627 or GN7V-65032 or GN7V-65751 or GN7V-65991 or GN7V-41274 or GN7V-42050 or GN7V-43803 or GN7V-44377 or GN7V-45656 or GN7V-46118 or GN7V-47631 or GN7V-47785 or GN7V-47939 or GN7V-48118 or GN7V-49924 or GN7V-52289 or GN7V-53237 or GN7V-56809 or GN7V-60301 or GN7V-62859

1454. GMP-SYN-GLUT-RXN (GMP_SYN_GLUT_RXN_c)
   H2O + ATP + L-glutamine + XMP → 2 H+ + L-glutamate + diphosphate + GMP + AMP  (cytosol)
   Genes: GN7V-52266 or GN7V-63193

1455. GUANYL-KIN-RXN (GUANYL_KIN_RXN_c)
   ATP + GMP → ADP + GDP  (cytosol)
   Genes: GN7V-66692 or GN7V-40631 or GN7V-50096 or GN7V-50294 or GN7V-50818 or GN7V-56129 or GN7V-56831

1456. GMP 5'-nucleotidase (RXN_7609_c)
   H2O + GMP → phosphate + guanosine  (cytosol)
   Genes: GN7V-60417 or GN7V-48929

1457. GUANOSINE-DEAMINASE-RXN (GUANOSINE_DEAMINASE_RXN_c)
   H+ + H2O + guanosine → ammonium + xanthosine  (cytosol)

1458. RXN-7596 (RXN_7596_c)
   S-adenosyl-L-methionine + xanthosine → H+ + S-adenosyl-L-homocysteine + 7-methylxanthosine  (cytosol)
   Genes: GN7V-46689 or GN7V-62920 or GN7V-42424 or GN7V-46670 or GN7V-48337 or GN7V-52628 or GN7V-56126 or GN7V-58697

1459. RXN0-363 (RXN0_363_c)
   H2O + xanthosine → D-ribofuranose + xanthine  (cytosol)
   Genes: GN7V-61839 or GN7V-53225 or GN7V-65024

1460. xanthosine phosphorylase (XANTHOSINEPHOSPHORY_RXN_c)
   phosphate + xanthosine → alpha;-D-ribose-1-phosphate + xanthine  (cytosol)

1461. GUANOSINEKIN-RXN (GUANOSINEKIN_RXN_c)
   ATP + guanosine → H+ + ADP + GMP  (cytosol)

1462. guanosine hydrolase (RXN0_366_c)
   H2O + guanosine → D-ribofuranose + guanine  (cytosol)

1463. GUANINE-DEAMINASE-RXN (GUANINE_DEAMINASE_RXN_c)
   H+ + H2O + guanine → ammonium + xanthine  (cytosol)
   Genes: GN7V-65038 or GN7V-65168 or GN7V-41305 or GN7V-41417 or GN7V-49011 or GN7V-60686 or GN7V-61657 or GN7V-62901

1464. GUANPRIBOSYLTRAN-RXN (GUANPRIBOSYLTRAN_RXN_c)
   5-phospho-alpha;-D-ribose 1-diphosphate + guanine → diphosphate + GMP  (cytosol)
   Genes: GN7V-46076 or GN7V-51207

1465. guanosine phosphorylase (RXN0_5199_c)
   phosphate + guanosine → alpha;-D-ribose-1-phosphate + guanine  (cytosol)

1466. NAD-SYNTH-GLN-RXN (NAD_SYNTH_GLN_RXN_c)
   H2O + ATP + L-glutamine + nicotinate adenine dinucleotide → NAD + H+ + L-glutamate + diphosphate + AMP  (cytosol)
   Genes: GN7V-48142 or GN7V-58458

1467. 1.5.1.9-RXN (1_5_1_9_RXN_c)
   NAD + H2O + L-saccharopine → H+ + NADH + L-glutamate + (S)-2-amino-6-oxohexanoate  (cytosol)
   Genes: GN7V-48641 or GN7V-59155

1468. ALLYSINE_DEHYDROG_RXN_c
   NAD + H2O + (S)-2-amino-6-oxohexanoate → 2 H+ + NADH + CPD-468_c  (cytosol)

1469. RXN-8173 (RXN_8173_c)
   (S)-2-amino-6-oxohexanoate ⇌ H+ + H2O + (S)-2,3,4,5-tetrahydropiperidine-2-carboxylate  (cytosol)

1470. MERCAPYSTRANS-RXN (MERCAPYSTRANS_RXN_c)
   hydrogen cyanide + 3-mercaptopyruvate → H+ + pyruvate + thiocyanate  (cytosol)
   Genes: GN7V-42195 or GN7V-49767

1471. THIOSULFATE-SULFURTRANSFERASE-RXN (THIOSULFATE_SULFURTRANSFERASE_RXN_c)
   hydrogen cyanide + thiosulfate → 2 H+ + Sulfite + thiocyanate  (cytosol)
   Genes: GN7V-60745 or GN7V-42512 or GN7V-58669 or GN7V-62484 or GN7V-42195 or GN7V-49767

1472. UREASE-RXN (UREASE_RXN_c)
   2 H+ + H2O + urea → CO2 + 2 ammonium  (cytosol)
   Genes: GN7V-47082 or GN7V-56355 or GN7V-60414

1473. AGMATINE-DEIMINASE-RXN (AGMATINE_DEIMINASE_RXN_c)
   H2O + agmatine → ammonium + N-carbamoylputrescine  (cytosol)
   Genes: GN7V-49418

1474. N-CARBAMOYLPUTRESCINE-AMIDASE-RXN (N_CARBAMOYLPUTRESCINE_AMIDASE_RXN_c)
   2 H+ + H2O + N-carbamoylputrescine → CO2 + ammonium + putrescine  (cytosol)
   Genes: GN7V-55919 or GN7V-60749 or GN7V-63735

1475. ARGININE--TRNA-LIGASE-RXN (ARGININE__TRNA_LIGASE_RXN_c)
   H+ + ATP + L-arginine + tRNAarg → diphosphate + AMP + L-arginyl-tRNAarg  (cytosol)
   Genes: GN7V-44795 or GN7V-44963 or GN7V-54401 or GN7V-59835 or GN7V-60250

1476. pARG_biomass
   L-arginyl-tRNAarg + Protein-polymerisation-cost_c + Protein-processing-cost_c + Protein-tranlocation-cost_c → tRNAarg  (cytosol)

1477. RXN-13564 (RXN_13564_c)
   2 H+ + 2 NADPH + 2 oxygen + 2 L-arginine → 2 NADP+ + 2 H2O + 2 Nomega;-hydroxy-L-arginine  (cytosol)
   Genes: GN7V-66572 or GN7V-43585 or GN7V-46979 or GN7V-48894 or GN7V-60362

1478. RXN-13565 (RXN_13565_c)
   NADPH + 2 oxygen + 2 Nomega;-hydroxy-L-arginine → H+ + NADP+ + 2 H2O + 2 L-citrulline + 2 nitric oxide  (cytosol)
   Genes: GN7V-66572 or GN7V-43585 or GN7V-46979 or GN7V-48894 or GN7V-60362

1479. TRYPTOPHAN--TRNA-LIGASE-RXN (TRYPTOPHAN__TRNA_LIGASE_RXN_c)
   H+ + ATP + L-Tryptophan + TRP-tRNAs_c → diphosphate + AMP + L-tryptophanyl-tRNAtrp  (cytosol)
   Genes: GN7V-42404 or GN7V-49182 or GN7V-56499 or GN7V-58448

1480. pTRP_biomass
   Protein-polymerisation-cost_c + Protein-processing-cost_c + Protein-tranlocation-cost_c + L-tryptophanyl-tRNAtrp → TRP-tRNAs_c  (cytosol)

1481. TRYPTOPHAN-AMINOTRANSFERASE-RXN (TRYPTOPHAN_AMINOTRANSFERASE_RXN_c)
   2-oxoglutarate + L-Tryptophan → L-glutamate + indole-3-pyruvate  (cytosol)
   Genes: GN7V-42193 or GN7V-42853 or GN7V-56742 or GN7V-57124 or GN7V-58114 or GN7V-64082

1482. RXNQT-4366 (RXNQT_4366_c)
   H2O + 1-O-methylsalicylate → H+ + salicylate + methanol  (cytosol)
   Genes: GN7V-62598 or GN7V-64145 or GN7V-50240 or GN7V-43591 or GN7V-61422 or GN7V-54662 or GN7V-48264 or GN7V-52787 or GN7V-65870

1483. 1.2.7.1-Pyruvic-ferredoxin-oxidoredutase (1_2_7_1_Pyruvic_ferredoxin_oxidoredutase_m)
   NAD+ + CoA + 2-OXOBUTANOATE_m → NADH + CO2 + propanoyl-CoA  (mitochondrion)

1484. 1_5_1_20_RXN_c
   H+ + NADH + METHYLENE-THF_c → NAD + 5-METHYL-THF_c  (cytosol)
   Genes: GN7V-52161 or GN7V-63761

1485. 1.5.1.25-RXN (1_5_1_25_RXN_NADP_c)
   NADP+ + thiomorpholine-3-carboxylate → 2 H+ + NADPH + 3,4-dehydrothiomorpholine-3-carboxylate  (cytosol)
   Genes: GN7V-64619 or GN7V-65266

1486. 1.5.1.25-RXN (1_5_1_25_RXN_NAD_c)
   NAD + thiomorpholine-3-carboxylate → 2 H+ + NADH + 3,4-dehydrothiomorpholine-3-carboxylate  (cytosol)
   Genes: GN7V-64619 or GN7V-65266

1487. 1.8.3.5-RXN (1_8_3_5_RXN_c)
   oxygen + H2O + S-prenyl-L-cysteine → hydrogen peroxide + L-cysteine + 3-methyl-2-butenal  (cytosol)
   Genes: GN7V-46057

1488. 12-ALPHA-L-FUCOSIDASE-RXN (12_ALPHA_L_FUCOSIDASE_RXN_c)
   H2O + methyl-2-alpha;-L-fucopyranosyl-beta;-D-galactoside → methyl-beta;-D-galactoside + L-fucopyranose  (cytosol)
   Genes: GN7V-45623 or GN7V-55101 or GN7V-53470 or GN7V-56958 or GN7V-65861

1489. FUCOKINASE-RXN (FUCOKINASE_RXN_c)
   L-fucopyranose + ATP → H+ + ADP + beta;-L-fucose 1-phosphate  (cytosol)
   Genes: GN7V-43840 or GN7V-62448

1490. RXN-14813 (RXN_14813_c)
   aldehydo-L-fucose ⇌ L-fucopyranose  (cytosol)

1491. 2-CARBOXY-D-ARABINITOL-1-PHOSPHATASE-RXN (2_CARBOXY_D_ARABINITOL_1_PHOSPHATASE_RXN_c)
   H2O + 2-carboxy-D-arabinitol 1-phosphate → 2-carboxy-D-arabinitol + phosphate  (cytosol)
   Genes: GN7V-64642 or GN7V-65642 or GN7V-65669 or GN7V-66993

1492. 2-HYDROXYBIPHENYL-3-MONOOXYGENASE-RXN (2_HYDROXYBIPHENYL_3_MONOOXYGENASE_RXN_c)
   H+ + NADH + oxygen + 2-hydroxybiphenyl → NAD + H2O + biphenyl-2, 3-diol  (cytosol)
   Genes: GN7V-64334 or GN7V-53294

1493. 2_KETO_ADIPATE_DEHYDROG_RXN_m
   NAD+ + CoA + 2K-ADIPATE_m → NADH + CO2 + GLUTARYL-COA_m  (mitochondrion)

1494. GLUTARYL_COA_DEHYDROG_RXN_m
   H+ + GLUTARYL-COA_m + FAD → FADH2 + GLUTACONYL-COA_m  (mitochondrion)

1495. 2-OCTAPRENYLPHENOL-HYDROX-RXN (2_OCTAPRENYLPHENOL_HYDROX_RXN_c)
   H+ + NADPH + oxygen + 2-octaprenylphenol → NADP+ + H2O + 3-(all-trans-octaprenyl)benzene-1,2-diol  (cytosol)
   Genes: GN7V-43358

1496. inositol-polyphosphate multikinase (2_7_1_151_RXN_c)
   ATP + D-myo-inositol (1,4,5)-trisphosphate → H+ + ADP + D-myo-inositol (1,4,5,6)-tetrakisphosphate  (cytosol)
   Genes: GN7V-62118

1497. inositol-polyphosphate multikinase (RXN_7162_c)
   ATP + D-myo-inositol (1,4,5,6)-tetrakisphosphate → H+ + ADP + D-myo-inositol 1,3,4,5,6-pentakisphosphate  (cytosol)
   Genes: GN7V-62118

1498. RXN-7182 (RXN_7182_c)
   ATP + D-myo-inositol (1,4,5,6)-tetrakisphosphate → H+ + ADP + D-myo-inositol (1,2,4,5,6)-pentakisphosphate  (cytosol)
   Genes: GN7V-43778 or GN7V-59817 or GN7V-56746

1499. 23-DIMETHYLMALATE-LYASE-RXN (23_DIMETHYLMALATE_LYASE_RXN_c)
   (2R,3S)-2,3-dimethylmalate → pyruvate + propanoate  (cytosol)
   Genes: GN7V-48868 or GN7V-56682

1500. PROPIONATE--COA-LIGASE-RXN (PROPIONATE__COA_LIGASE_RXN_c)
   CoA + ATP + propanoate → diphosphate + AMP + propanoyl-CoA  (cytosol)

1501. acrylyl-CoA reductase (NADH) (RXN_8568_c)
   NAD + propanoyl-CoA → H+ + NADH + acryloyl-CoA  (cytosol)
   Genes: GN7V-65244 or GN7V-66111 or GN7V-66376 or GN7V-66715

1502. 3-HYDROXYBENZOATE-6-MONOOXYGENASE-RXN (3_HYDROXYBENZOATE_6_MONOOXYGENASE_RXN_c)
   H+ + NADH + oxygen + 3-hydroxybenzoate → NAD + H2O + gentisate  (cytosol)
   Genes: GN7V-64837 or GN7V-66847

1503. 3-HYDROXYPROPIONATE-DEHYDROGENASE-RXN (3_HYDROXYPROPIONATE_DEHYDROGENASE_RXN_c)
   NAD + 3-HYDROXY-PROPIONATE_c → H+ + NADH + malonate semialdehyde  (cytosol)

1504. 3-OXOACYL-ACP-REDUCT-RXN (3_OXOACYL_ACP_REDUCT_RXN_c)
   NADP+ + a (3R)-3-hydroxyacyl-[acyl-carrier protein] → H+ + NADPH + a 3-oxoacyl-[acp]  (cytosol)
   Genes: GN7V-41070 or GN7V-60124 or GN7V-59042 or GN7V-59338 or GN7V-52750 or GN7V-52736 or GN7V-64010

1505. 3-OXOADIPATE-ENOL-LACTONASE-RXN (3_OXOADIPATE_ENOL_LACTONASE_RXN_c)
   H2O + 3-oxoadipate enol lactone → H+ + 3-oxoadipate  (cytosol)
   Genes: GN7V-66077

1506. 3-OXOLAURATE-DECARBOXYLASE-RXN (3_OXOLAURATE_DECARBOXYLASE_RXN_c)
   H+ + 3-oxo-dodecanoate → CO2 + 2-undecanone  (cytosol)
   Genes: GN7V-50403 or GN7V-63004 or GN7V-47730 or GN7V-64844 or GN7V-65718 or GN7V-66981

1507. 3.1.1.78-RXN (3_1_1_78_RXN_c)
   H2O + polyneuridine aldehyde → CO2 + 16-epivellosimine + methanol  (cytosol)
   Genes: GN7V-54188 or GN7V-57432

1508. RXN-8225 (RXN_8225_c)
   16-epivellosimine ⇌ vellosimine  (cytosol)

1509. 3.1.2.14-RXN (3_1_2_14_RXN_c)
   H2O + an oleoyl-[acp] → H+ + a holo-[acyl-carrier protein] + oleate  (cytosol)
   Genes: GN7V-58550 or GN7V-63640 or GN7V-57616 or GN7V-60234 or GN7V-46107 or GN7V-62767 or GN7V-48299 or GN7V-48470 or GN7V-54418 or GN7V-59092 or GN7V-52771 or GN7V-40651

1510. oleate omega;-hydroxylase (RXN_1063_c)
   H+ + NADPH + oxygen + oleate → NADP+ + H2O + 18-hydroxyoleate  (cytosol)
   Genes: GN7V-45663 or GN7V-59830 or GN7V-62683 or GN7V-59355 or GN7V-64982 or GN7V-41253 or GN7V-51928 or GN7V-54714 or GN7V-57896 or GN7V-63752

1511. RXN-2121 (RXN_2121_c)
   NADP+ + 18-hydroxyoleate → H+ + NADPH + 18-oxo-oleate  (cytosol)
   Genes: GN7V-42724 or GN7V-43231 or GN7V-47394 or GN7V-47588 or GN7V-48713 or GN7V-52251 or GN7V-53527 or GN7V-54970 or GN7V-56474 or GN7V-57597 or GN7V-59530 or GN7V-59653 or GN7V-61137 or GN7V-61467

1512. RXN-2122 (RXN_2122_c)
   NADP+ + H2O + 18-oxo-oleate → 2 H+ + NADPH + alpha;,omega;-9Z-octadecenedioate  (cytosol)

1513. RXN-9644 (RXN_9644_c)
   CoA + ATP + oleate → diphosphate + AMP + oleoyl-CoA  (cytosol)
   Genes: GN7V-51331 or GN7V-48028 or GN7V-52688 or GN7V-58343 or GN7V-57995 or GN7V-45792 or GN7V-61015 or GN7V-61007 or GN7V-63308 or GN7V-45248 or GN7V-40555 or GN7V-62471 or GN7V-57004 or GN7V-61622 or GN7V-43315 or GN7V-61192 or GN7V-48963 or GN7V-54956 or GN7V-54676 or GN7V-60843 or GN7V-47917 or GN7V-52733 or GN7V-46633 or GN7V-44901 or GN7V-61534 or GN7V-40702 or GN7V-64806

1514. 3.1.2.21-RXN (3_1_2_21_RXN_c)
   H2O + a dodecanoyl-[acp] → H+ + a holo-[acyl-carrier protein] + laurate  (cytosol)

1515. laurate hydroxylase (RXN_11324_c)
   H+ + NADPH + oxygen + laurate → NADP+ + H2O + omega;-hydroxylaurate  (cytosol)
   Genes: GN7V-43312

1516. RXN-11336 (RXN_11336_c)
   H+ + NADH + oxygen + laurate → NAD + H2O + omega;-hydroxylaurate  (cytosol)

1517. RXN-11340 (RXN_11340_c)
   H+ + NADPH + oxygen + laurate → NADP+ + H2O + omega;-1 laurate  (cytosol)
   Genes: GN7V-48438 or GN7V-51301

1518. 3.1.3.56-RXN (3_1_3_56_RXN_c)
   H2O + D-myo-inositol (1,4,5)-trisphosphate → phosphate + D-myo-inositol (1,4)-bisphosphate  (cytosol)
   Genes: GN7V-58540 or GN7V-41497 or GN7V-65156 or GN7V-41177 or GN7V-41950 or GN7V-43991 or GN7V-45088 or GN7V-46419 or GN7V-47838 or GN7V-50675 or GN7V-51827 or GN7V-52276 or GN7V-52714 or GN7V-52870 or GN7V-53199 or GN7V-54290 or GN7V-54790 or GN7V-54981 or GN7V-57565 or GN7V-57647 or GN7V-57691 or GN7V-58147 or GN7V-60638 or GN7V-60790 or GN7V-61654 or GN7V-62457 or GN7V-63104

1519. 3.1.3.57-RXN (3_1_3_57_RXN_c)
   H2O + D-myo-inositol (1,4)-bisphosphate → phosphate + 1D-myo-inositol 4-monophosphate  (cytosol)
   Genes: GN7V-54203 or GN7V-58638 or GN7V-40832

1520. RXN-10952 (RXN_10952_c)
   H2O + 1D-myo-inositol 4-monophosphate → phosphate + myo-inositol  (cytosol)

1521. 3.1.3.76-RXN (3_1_3_76_RXN_c)
   H2O + (9S,10S)-10-hydroxy-9-(phosphonooxy) octadecanoate → phosphate + (9S,10S)-9,10-dihydroxyoctadecanoate  (cytosol)
   Genes: GN7V-64543 or GN7V-64984 or GN7V-66038 or GN7V-66267 or GN7V-66613

1522. 3.5.1.26-RXN (3_5_1_26_RXN_c)
   H2O + N4-(beta;-N-acetyl-D-glucosaminyl)-L-asparagine → H+ + N-acetyl-beta;-glucosaminylamine + L-aspartate  (cytosol)
   Genes: GN7V-67118 or GN7V-56171

1523. 3.5.1.86-RXN (3_5_1_86_RXN_c)
   H2O + (R)-mandelamide → (R)-mandelate + ammonium  (cytosol)
   Genes: GN7V-66122

1524. 3.6.1.17-RXN (3_6_1_17_RXN_c)
   H2O + P1,P4-bis(5'-guanosyl) tetraphosphate → 2 H+ + GTP + GMP  (cytosol)
   Genes: GN7V-49419 or GN7V-53846 or GN7V-56899 or GN7V-57802

1525. 3.7.1.8-RXN (3_7_1_8_RXN_c)
   H2O + 2,6-dioxo-6-phenylhexa-3-enoate → H+ + benzoate + 2-oxopent-4-enoate  (cytosol)
   Genes: GN7V-66399 or GN7V-66518 or GN7V-66713 or GN7V-66799 or GN7V-66974

1526. BENZOATE--COA-LIGASE-RXN (BENZOATE__COA_LIGASE_RXN_c)
   CoA + ATP + benzoate → diphosphate + AMP + benzoyl-CoA  (cytosol)

1527. RXN-6724 (RXN_6724_c)
   benzoyl-CoA + benzyl alcohol → CoA + benzylbenzoate  (cytosol)
   Genes: GN7V-42196 or GN7V-42591 or GN7V-46299 or GN7V-49714 or GN7V-51458 or GN7V-52731 or GN7V-59101 or GN7V-60148 or GN7V-60899 or GN7V-64366

1528. RXN-6722 (RXN_6722_c)
   S-adenosyl-L-methionine + benzoate → S-adenosyl-L-homocysteine + methyl benzoate  (cytosol)
   Genes: GN7V-46359 or GN7V-52501 or GN7V-42829 or GN7V-64991

1529. RXN-13459 (RXN_13459_c)
   2-oxopent-4-enoate ⇌ (3Z)-2-oxopent-3-enoate  (cytosol)

1530. RXN-13463 (RXN_13463_c)
   (2Z)-2-hydroxypenta-2,4-dienoate ⇌ 2-oxopent-4-enoate  (cytosol)

1531. RXN-7282 (RXN_7282_c)
   (2E)-2-hydroxypenta-2,4-dienoate ⇌ 2-oxopent-4-enoate  (cytosol)

1532. 3.7.1.9-RXN (3_7_1_9_RXN_c)
   H2O + (2Z,4E)-2-hydroxy-6-oxohexa-2,4-dienoate → H+ + Formate + 2-oxopent-4-enoate  (cytosol)
   Genes: GN7V-66062 or GN7V-66265

1533. 4-NITROPHENYLPHOSPHATASE-RXN (4_NITROPHENYLPHOSPHATASE_RXN_c)
   H2O + 4-nitrophenyl phosphate → H+ + phosphate + 4-nitrophenol  (cytosol)
   Genes: GN7V-49321 or GN7V-43544 or GN7V-42958 or GN7V-42150 or GN7V-46716 or GN7V-58640

1534. 4.2.1.107-RXN (4_2_1_107_RXN_c)
   (24R,25R)-3alpha;,7alpha;,12alpha;,24-tetrahydroxy-5beta;-cholestanoyl CoA → H2O + (24E)-3alpha;,7alpha;,12alpha;-trihydroxy-5beta;-cholest-24-enoyl-CoA  (cytosol)
   Genes: GN7V-64879 or GN7V-67105

1535. 4.3.1.17-RXN (4_3_1_17_RXN_c)
   L-Serine → pyruvate + ammonium  (cytosol)
   Genes: GN7V-64301 or GN7V-57026

1536. 5.1.1.17-RXN (5_1_1_17_RXN_c)
   isopenicillin N → penicillin N  (cytosol)
   Genes: GN7V-64858 or GN7V-65355 or GN7V-65552 or GN7V-65736 or GN7V-66187